One subsystem of iCN718 strain model 470.1576, a genome-scale metabolic model of Acinetobacter baumannii strain 470.1576: 5 reactions and 6 genes.

reaction | equation | compartment | EC | gene rule | PMID
Beta-Aminopropion aldehyde NAD+ oxidoreductase | Beta-Aminopropion aldehyde + H2O + Nicotinamide adenine dinucleotide => Beta-Alanine + 2 H+ + Nicotinamide adenine dinucleotide - reduced | cytosol | - | ABAYE1028 or ABAYE1460 or ABAYE2837 | -
B alanine pyruvate aminotransferase | Beta-Alanine + Pyruvate <=> L-Alanine + Malonate semialdehyde | cytosol | 2.6.1.18 | ABAYE1295 | -
ALAB | 2-Oxoglutarate + Beta-Alanine <=> L-Glutamate + All-trans-Octaprenyl diphosphate | cytosol | - | - | -
Aspartate 1-decarboxylase | L-Aspartate + H+ => Beta-Alanine + CO2 | cytosol | 4.1.1.11, 4.1.1.15 | ABAYE2984 | -
CAO | 1 3 Diaminopropane + O2 <=> 3 Aminopropanal + Hydrogen peroxide + Ammonium | cytosol | - | tynA [ABAYE1710] | -

Genes: ABAYE1028, ABAYE1460, ABAYE2837, ABAYE1295, ABAYE2984, tynA

Subsystem: beta-Alanine metabolism